# Biosynthesis of nucleotide sugars - Sutterella wadsworthensis
KEGG pathway sws01250
Organism: Sutterella wadsworthensis (Prokaryotes > Bacteria > Betaproteobacteria > Sutterella)
Genes are placed on KEGG's reference pathway by orthology. The organism may not use every step.
Class: Pathway map

UDP-MurNAc biosynthesis, Fru-6P => UDP-MurNAc (module M00995, complete in this genome):
1) D-Fructose 6-phosphate => D-Glucosamine 6-phosphate. L-Glutamine + D-Fructose 6-phosphate <=> L-Glutamate + D-Glucosamine 6-phosphate (R00768, EC 2.6.1.16). Catalysed by glutamine---fructose-6-phosphate transaminase (isomerizing): glmS (I6J16_10355).
2) D-Glucosamine 6-phosphate => alpha-D-Glucosamine 1-phosphate. alpha-D-Glucosamine 1-phosphate <=> D-Glucosamine 6-phosphate (R02060, EC 5.4.2.10). Catalysed by phosphoglucosamine mutase: glmM (I6J16_12260).
3) alpha-D-Glucosamine 1-phosphate => N-Acetyl-alpha-D-glucosamine 1-phosphate. Acetyl-CoA + alpha-D-Glucosamine 1-phosphate <=> CoA + N-Acetyl-alpha-D-glucosamine 1-phosphate (R05332, EC 2.3.1.157). Catalysed by bifunctional UDP-N-acetylglucosamine pyrophosphorylase / glucosamine-1-phosphate N-acetyltransferase: glmU (I6J16_10360).
4) N-Acetyl-alpha-D-glucosamine 1-phosphate => UDP-N-acetyl-alpha-D-glucosamine. UTP + N-Acetyl-alpha-D-glucosamine 1-phosphate <=> Diphosphate + UDP-N-acetyl-alpha-D-glucosamine (R00416, EC 2.7.7.23). Catalysed by bifunctional UDP-N-acetylglucosamine pyrophosphorylase / glucosamine-1-phosphate N-acetyltransferase: glmU.
5) UDP-N-acetyl-alpha-D-glucosamine => UDP-N-acetyl-3-(1-carboxyvinyl)-D-glucosamine. Phosphoenolpyruvate + UDP-N-acetyl-alpha-D-glucosamine <=> UDP-N-acetyl-3-(1-carboxyvinyl)-D-glucosamine + Orthophosphate (R00660, EC 2.5.1.7). Catalysed by UDP-N-acetylglucosamine 1-carboxyvinyltransferase: murA (I6J16_09835).
6) UDP-N-acetyl-3-(1-carboxyvinyl)-D-glucosamine => UDP-N-acetylmuramate. UDP-N-acetylmuramate + NAD+ <=> UDP-N-acetyl-3-(1-carboxyvinyl)-D-glucosamine + NADH + H+ (R03191, EC 1.3.1.98). Catalysed by UDP-N-acetylmuramate dehydrogenase: murB (I6J16_06990). Alternatively: UDP-N-acetylmuramate + NADP+ <=> UDP-N-acetyl-3-(1-carboxyvinyl)-D-glucosamine + NADPH + H+ (R03192, EC 1.3.1.98). Catalysed by UDP-N-acetylmuramate dehydrogenase: murB.

ADP-LDmanHep biosynthesis, sedoheptulose-7P => ADP-LDmanHep (module M00064, complete in this genome):
1) Sedoheptulose 7-phosphate <=> D-glycero-beta-D-manno-Heptose 7-phosphate (R05645, EC 5.3.1.28). Catalysed by D-sedoheptulose 7-phosphate isomerase: gmhA (I6J16_12225).
2) D-glycero-beta-D-manno-Heptose 7-phosphate => D-glycero-beta-D-manno-Heptose 1,7-bisphosphate. ATP + D-glycero-beta-D-manno-Heptose 7-phosphate <=> ADP + D-glycero-beta-D-manno-Heptose 1,7-bisphosphate (R05646, EC 2.7.1.167). Catalysed by D-glycero-beta-D-manno-heptose-7-phosphate kinase: rfaE1 (I6J16_11380).
3) D-glycero-beta-D-manno-Heptose 1,7-bisphosphate => D-glycero-beta-D-manno-Heptose 1-phosphate. D-glycero-beta-D-manno-Heptose 1,7-bisphosphate + H2O <=> D-glycero-beta-D-manno-Heptose 1-phosphate + Orthophosphate (R05647, EC 3.1.3.82). Catalysed by D-glycero-D-manno-heptose 1,7-bisphosphate phosphatase: gmhB (I6J16_11370).
4) D-glycero-beta-D-manno-Heptose 1-phosphate => ADP-D-glycero-beta-D-manno-heptose. ATP + D-glycero-beta-D-manno-Heptose 1-phosphate <=> Diphosphate + ADP-D-glycero-beta-D-manno-heptose (R05644, EC 2.7.7.70). Catalysed by D-glycero-beta-D-manno-heptose 1-phosphate adenylyltransferase: I6J16_11365.
5) ADP-D-glycero-beta-D-manno-heptose <=> ADP-L-glycero-beta-D-manno-heptose (R05176, EC 5.1.3.20). Catalysed by ADP-L-glycero-D-manno-heptose 6-epimerase: rfaD (I6J16_11375).

CMP-KDO biosynthesis, ribulose-5P => CMP-KDO (module M00063, complete in this genome):
1) D-Ribulose 5-phosphate => D-Arabinose 5-phosphate. D-Arabinose 5-phosphate <=> D-Ribulose 5-phosphate (R01530, EC 5.3.1.13). Catalysed by arabinose-5-phosphate isomerase: I6J16_11190.
2) D-Arabinose 5-phosphate => 3-Deoxy-D-manno-octulosonate 8-phosphate. 3-Deoxy-D-manno-octulosonate 8-phosphate + Orthophosphate <=> Phosphoenolpyruvate + D-Arabinose 5-phosphate + H2O (R03254, EC 2.5.1.55). Catalysed by 2-dehydro-3-deoxyphosphooctonate aldolase (KDO 8-P synthase): kdsA (I6J16_01535).
3) 3-Deoxy-D-manno-octulosonate 8-phosphate => 3-Deoxy-D-manno-octulosonate. 3-Deoxy-D-manno-octulosonate 8-phosphate + H2O <=> 3-Deoxy-D-manno-octulosonate + Orthophosphate (R03350, EC 3.1.3.45). Catalysed by 3-deoxy-D-manno-octulosonate 8-phosphate phosphatase (KDO 8-P phosphatase): I6J16_11185.
4) 3-Deoxy-D-manno-octulosonate => CMP-3-deoxy-D-manno-octulosonate. CTP + 3-Deoxy-D-manno-octulosonate <=> Diphosphate + CMP-3-deoxy-D-manno-octulosonate (R03351, EC 2.7.7.38). Catalysed by 3-deoxy-manno-octulosonate cytidylyltransferase (CMP-KDO synthetase): kdsB (I6J16_08085).

UDP-MurNAc biosynthesis, anhMurNAc => UDP-MurNAc (module M00996, complete in this genome):
1) 1,6-Anhydro-N-acetyl-beta-muramate => N-Acetylmuramic acid 6-phosphate. ATP + 1,6-Anhydro-N-acetyl-beta-muramate + H2O <=> ADP + N-Acetylmuramic acid 6-phosphate (R12755, EC 2.7.1.170). Catalysed by anhydro-N-acetylmuramic acid kinase: I6J16_09575.
2) N-Acetylmuramic acid 6-phosphate => N-Acetylmuramate. N-Acetylmuramic acid 6-phosphate + H2O <=> N-Acetylmuramate + Orthophosphate (R11785, EC 3.1.3.105). Catalysed by N-acetyl-D-muramate 6-phosphate phosphatase: I6J16_12095.
3) N-Acetylmuramate => N-Acetylmuramic acid alpha-1-phosphate. N-Acetylmuramate + ATP <=> N-Acetylmuramic acid alpha-1-phosphate + ADP (R11024, EC 2.7.1.221). Catalysed by N-acetylmuramate 1-kinase: I6J16_11480.
4) N-Acetylmuramic acid alpha-1-phosphate => UDP-N-acetylmuramate. N-Acetylmuramic acid alpha-1-phosphate + UTP <=> UDP-N-acetylmuramate + Diphosphate (R11025, EC 2.7.7.99). Catalysed by N-acetyl-alpha-D-muramate 1-phosphate uridylyltransferase: I6J16_11485.

dTDP-L-Rha biosynthesis, Glc-1P => dTDP-L-Rha (module M00793, partly present):
1) D-Glucose 1-phosphate => dTDP-glucose. Reaction R02328. No gene is listed for this step.
2) dTDP-glucose => dTDP-4-oxo-6-deoxy-D-glucose. dTDP-glucose <=> dTDP-4-oxo-6-deoxy-D-glucose + H2O (R06513, EC 4.2.1.46). Catalysed by dTDP-glucose 4,6-dehydratase: rfbB (I6J16_08775).
3) dTDP-4-oxo-6-deoxy-D-glucose <=> dTDP-4-dehydro-beta-L-rhamnose (R06514, EC 5.1.3.13). Catalysed by dTDP-4-dehydrorhamnose 3,5-epimerase: rfbC (I6J16_08785).
4) dTDP-4-dehydro-beta-L-rhamnose => dTDP-L-rhamnose. dTDP-L-rhamnose + NADP+ <=> dTDP-4-dehydro-beta-L-rhamnose + NADPH + H+ (R02777, EC 1.1.1.133). Catalysed by dTDP-4-dehydrorhamnose reductase: rfbD (I6J16_08780).

UDP-Glc biosynthesis, Glc => UDP-Glc (module M00549, partly present):
1) alpha-D-Glucose => alpha-D-Glucose 6-phosphate. Reaction R01786 or R02189. No gene is listed for this step.
2) alpha-D-Glucose 6-phosphate => D-Glucose 1-phosphate. D-Glucose 1-phosphate <=> alpha-D-Glucose 6-phosphate (R00959, EC 5.4.2.2). Catalysed by phosphomannomutase / phosphoglucomutase: I6J16_11385.
3) D-Glucose 1-phosphate => UDP-glucose. UTP + D-Glucose 1-phosphate <=> Diphosphate + UDP-glucose (R00289, EC 2.7.7.9). Catalysed by UTP--glucose-1-phosphate uridylyltransferase: galU (I6J16_11355).

GDP-DDmanHep biosynthesis, sedoheptulose-7P => GDP-DDmanHep (module M01028, partly present):
1) Sedoheptulose 7-phosphate <=> D-glycero-alpha-D-manno-Heptose 7-phosphate (R09769, EC 5.3.1.28). Catalysed by D-sedoheptulose 7-phosphate isomerase: gmhA.
2) D-glycero-alpha-D-manno-Heptose 7-phosphate => D-glycero-alpha-D-manno-Heptose 1,7-bisphosphate. Reaction R09770. No gene is listed for this step.
3) D-glycero-alpha-D-manno-Heptose 1,7-bisphosphate => D-glycero-alpha-D-manno-Heptose 1-phosphate. D-glycero-alpha-D-manno-Heptose 1,7-bisphosphate + H2O <=> D-glycero-alpha-D-manno-Heptose 1-phosphate + Orthophosphate (R09771, EC 3.1.3.83). Catalysed by D-glycero-D-manno-heptose 1,7-bisphosphate phosphatase: gmhB.
4) D-glycero-alpha-D-manno-Heptose 1-phosphate => GDP-D-glycero-alpha-D-manno-heptose. Reaction R09772. No gene is listed for this step.

Further reactions:
* D-Mannose 6-phosphate <=> D-Mannose 1-phosphate (R01818, EC 5.4.2.8). Catalysed by phosphomannomutase / phosphoglucomutase: I6J16_11385.
* UDP-glucose <=> UDP-alpha-D-galactose (R00291, EC 5.1.3.2). Catalysed by UDP-glucose 4-epimerase: galE (I6J16_11315).
* alpha-D-Glucose 6-phosphate <=> D-Fructose 6-phosphate (R13199, EC 5.3.1.9). Catalysed by glucose-6-phosphate isomerase: I6J16_11390.
* N-Acetyl-D-glucosamine => N-Acetyl-alpha-D-glucosamine 1-phosphate. N-Acetyl-D-glucosamine + ATP <=> N-Acetyl-alpha-D-glucosamine 1-phosphate + ADP (R08968, EC 2.7.1.162, 2.7.1.-). Catalysed by N-acetylmuramate 1-kinase: I6J16_11480.

Modules complete in this genome:
* CMP-KDO biosynthesis, ribulose-5P => CMP-KDO (M00063)
* ADP-LDmanHep biosynthesis, sedoheptulose-7P => ADP-LDmanHep (M00064)
* UDP-GlcNAc biosynthesis, prokaryotes, Fru-6P => UDP-GlcNAc (M00909)
* UDP-MurNAc biosynthesis, Fru-6P => UDP-MurNAc (M00995)
* UDP-MurNAc biosynthesis, anhMurNAc => UDP-MurNAc (M00996)
